One subsystem of 1407462.3 (emmamglass/Bacterial_Pathogens_GENRE_Database), a genome-scale metabolic model of Helicobacter pylori BM012A: 3 reactions and 3 genes.
The model file names no subsystems; reactions are grouped by the subsystem or pathway that their identifiers have in BiGG, VMH, KEGG or MetaCyc, so a group may be only a fragment of its pathway.
The model names genes by KEGG entries, such as hpa:HPAG1_0296. These are probably homologs, not this organism's own genes.

1. Indole Acetamide Hydrolase, EC 3.5.1.4
   Indole-3-acetamide + H2O → Indoleacetate + NH3  (cytosol)
   Genes: hpa:HPAG1_0296

2. Hydorogen-peroxide:hydrogen-peroxide oxidoreductase, EC 1.11.1.21, 1.11.1.6
   2 3-Hydroxyanthranilate + 4 O2 → 2 O2- + Cinnavalininate + 2 H2O2 + 2 H+  (cytosol)
   Genes: hpl:HPB8_1087 or heb:U063_1188

3. R08609, EC 2.5.1.-
   indol → Indoleacetate  (cytosol)

Subsystem: Tryptophan metabolism